pyruvate fermentation to butanol I in an organism or community that the file does not name
Subsystem of Oscillatoria-nigro-viridis (paromita98/RECONSTRUCTION-OF-GENOME-SCALE-METABOLIC-MODEL), a genome-scale metabolic model of an organism or community that the file does not name. It holds 7 reactions and 3 genes.

1. Ethanol:NADP+ oxidoreductase (rxn00536_c0), EC 1.1.1.2
   NADP + Ethanol <=> H+ + NADPH + Acetaldehyde  (cytosol)
   Genes: NC_019729_1_1984185_1985189

2. Glycerol:NADP+ oxidoreductase (rxn00765_c0), EC 1.1.1.2
   NADP + Glycerol <=> H+ + NADPH + D-Glyceraldehyde  (cytosol)
   Genes: NC_019729_1_1984185_1985189

3. butanal:NAD+ oxidoreductase (CoA-acylating) (rxn00869_c0), EC 1.2.1.57
   NAD + CoA + Butanal <=> H+ + NADH + Butyryl-CoA  (cytosol)
   Genes: NC_019729_1_6436876_6439458

4. butanal:NADP+ oxidoreductase (CoA-acylating) (rxn00870_c0), EC 1.2.1.57
   NADP + CoA + Butanal <=> H+ + NADPH + Butyryl-CoA  (cytosol)
   Genes: NC_019729_1_6436876_6439458

5. indole-3-ethanol:NADP+ oxidoreductase (rxn01939_c0), EC 1.1.1.2
   NADP + Tryptophol <=> H+ + NADPH + Indoleacetaldehyde  (cytosol)
   Genes: NC_019729_1_1984185_1985189

6. 6-Hydroxyhexanoate:NADP+ oxidoreductase (rxn03546_c0), EC 1.1.1.2
   NADP + 6-Hydroxyhexanoate <=> H+ + NADPH + 6-Oxohexanoate  (cytosol)
   Genes: NC_019729_1_1984185_1985189

7. pyruvate ferredoxin oxidoreductase (rxn05938_c0), EC 1.2.7.1
   H+ + CO2 + Acetyl-CoA + 2 Reducedferredoxin <=> Pyruvate + CoA + 2 Oxidizedferredoxin  (cytosol)
   Genes: NC_019729_1_1688221_1691799

Genes: NC_019729_1_1984185_1985189, NC_019729_1_6436876_6439458, NC_019729_1_1688221_1691799